D-sorbitol degradation I in an organism or community that the file does not name
Subsystem of GCA_001314995.1 (dienerlab/2026_strain_course), a genome-scale metabolic model of an organism or community that the file does not name. It holds 3 reactions and 1 gene.

1. ATP:D-fructose 6-phosphotransferase (rxn00547_c0), EC 2.7.1.1, 2.7.1.2
   ATP + D-Fructose => H+ + ADP + D-fructose-6-phosphate  (cytosol)
   Genes: CP012938_1_2598

2. ATP:D-fructose 6-phosphotransferase (rxn15081_c0), EC 2.7.1.1, 2.7.1.2
   ATP + D-Fructose => H+ + ADP + 6-O-phosphonato-beta-D-fructofuranose  (cytosol)
   Genes: CP012938_1_2598

3. ATP:D-fructose 6-phosphotransferase (rxn15435_c0), EC 2.7.1.1, 2.7.1.2
   ATP + FRUCTOSE => H+ + ADP + 6-O-phosphonato-beta-D-fructofuranose  (cytosol)
   Genes: CP012938_1_2598